GENE ASSOCIATION: llmg 1784PROTEIN CLASS: 1.1.1.100PROTEIN ASSOCIATION: FabG1 in Lactococcus lactis
Subsystem of Lactococcus_lactis_MG1363 (cnapy-org/metabolic-pathway-maps), a genome-scale metabolic model of Lactococcus lactis. It holds 8 reactions.

- 3 Oxotetradecanoyl acyl carrier protein + H + Nicotinamide adenine dinucleotide phosphate reduced => 3R 3 Hydroxytetradecanoyl acyl carrier protein + NADP+ in the cytosol. 3R 3 Hydroxytetradecanoyl acyl carrier proteinNADP oxidoreductase, no gene assigned.
- 3 Oxohexanoyl acyl carrier protein + H + Nicotinamide adenine dinucleotide phosphate reduced => R 3 Hydroxyhexanoyl acp + NADP+ in the cytosol. 3R 3 Hydroxyhexanoyl acyl carrier proteinNADP oxidoreductase, no gene assigned.
- 3 Oxododecanoyl acyl carrier protein + H + Nicotinamide adenine dinucleotide phosphate reduced => R 3 Hydroxydodecanoyl acyl carrier protein + NADP+ in the cytosol. 3R 3 Hydroxydodecanoyl acyl carrier proteinNADP oxidoreductase, no gene assigned.
- 3 Oxohexadecanoyl acp + H + Nicotinamide adenine dinucleotide phosphate reduced => 3R 3 Hydroxypalmitoyl acyl carrier protein + NADP+ in the cytosol. 3R 3 Hydroxypalmitoyl acyl carrier proteinNADP oxidoreductase, no gene assigned.
- 3 Oxooctadecanoyl acp + H + Nicotinamide adenine dinucleotide phosphate reduced => 3R 3 Hydroxyoctadecanoyl acyl carrier protein + NADP+ in the cytosol. 3R 3 Hydroxyoctadecanoyl acyl carrier proteinNADP oxidoreductase, no gene assigned.
- 3 Oxodecanoyl acyl carrier protein + H + Nicotinamide adenine dinucleotide phosphate reduced => 3R 3 Hydroxydecanoyl acyl carrier protein + NADP+ in the cytosol. 3R 3 Hydroxydecanoyl acyl carrier proteinNADP oxidoreductase, no gene assigned.
- 3 Oxooctanoyl acyl carrier protein + H + Nicotinamide adenine dinucleotide phosphate reduced => R 3 Hydroxyoctanoyl acyl carrier protein + NADP+ in the cytosol. 3R 3 Hydroxyoctanoyl acyl carrier proteinNADP oxidoreductase, no gene assigned.
- Acetoacetyl acyl carrier protein + H + Nicotinamide adenine dinucleotide phosphate reduced => 3R 3 Hydroxybutanoyl acyl carrier protein + NADP+ in the cytosol. 3R 3 Hydroxybutanoyl acyl carrier proteinNADP oxidoreductase, no gene assigned.